One subsystem of AGORA2 Helicobacter pylori Hp P 62, a genome-scale metabolic model of Helicobacter pylori Hp P 62, version 2.01: 3 reactions and 1 gene.
Reactions are grouped by the subsystem they have in other AGORA2 strains.

1. 7alpha,12alpha-dihydroxy-3-oxochol-4-enoate hydro-lyase
   7alpha,12alpha-Dihydroxy-3-oxochol-4-enoate ⇌ H2O + 12alpha-Hydroxy-3-oxochola-4,6-dienoate  (cytoplasm)
   Genes: WP_000955670.1

2. Glycodeoxycholate hydrolysis by bile salt hydrolase (EC 3.5.1.24), periplasmatic
   Glycodeoxycholic Acid + H2O → deoxycholic acid + Glycine + H+  (periplasm)

3. Taurodeoxycholate hydrolysis by bile salt hydrolase (EC 3.5.1.24), periplasmatic
   H2O + Taurodeoxycholic acid → deoxycholic acid + Taurine  (periplasm)

Subsystem: Bile acid metabolism